ATLASmodel_new (apachecolab/GEM-Generation-Pipeline): Reactions with no subsystem (part 152 of 453)
Organism: an organism or community that the file does not name
133845 reactions.

36192. R33661
   sn-Glycero-3-phosphocholine + 2-Acyl-sn-glycero-3-phosphoethanolamine <=> sn-Glycero-3-phosphoethanolamine + 2-Acyl-sn-glycero-3-phosphocholine

36193. R33662
   sn-Glycero-3-phosphocholine + 2-Acyl-sn-glycero-3-phosphoethanolamine <=> sn-Glycero-3-phosphoethanolamine + 1-Acyl-sn-glycero-3-phosphocholine

36194. R33788
   Tropine + 2-Acyl-sn-glycero-3-phosphoethanolamine <=> sn-Glycero-3-phosphoethanolamine + O-Acyltropine

36195. R34522
   Phospholipid + sn-Glycero-3-phosphoethanolamine <=> 1-Acyl-sn-glycero-3-phosphoethanolamine + Lysophospholipid

36196. R34966
   Plasmenylcholine + sn-Glycero-3-phosphoethanolamine <=> 1-Acyl-sn-glycero-3-phosphoethanolamine + 1-(1-Alkenyl)-sn-glycero-3-phosphocholine

36197. R35502
   sn-Glycero-3-phospho-1-inositol + 1-Acyl-sn-glycero-3-phosphoethanolamine <=> sn-Glycero-3-phosphoethanolamine + 1-Acylglycerophosphoinositol

36198. R34523
   Phospholipid + sn-Glycero-3-phosphoethanolamine <=> 2-Acyl-sn-glycero-3-phosphoethanolamine + Lysophospholipid

36199. R31877
   Phosphatidylethanolamine + Lysophospholipid <=> Phospholipid + 2-Acyl-sn-glycero-3-phosphoethanolamine

36200. R31879
   Phosphatidylethanolamine + 1,3-Diacylglycerol <=> Triacylglycerol + 2-Acyl-sn-glycero-3-phosphoethanolamine

36201. R32218
   Phosphatidate + 1,3-Diacylglycerol <=> Triacylglycerol + 1-Acyl-sn-glycerol 3-phosphate

36202. R32236
   Triacylglycerol + 1-Acylglycerol <=> 2 1,3-Diacylglycerol

36203. R32240
   Triacylglycerol + Glycerophosphodiester <=> Lysophospholipid + 1,3-Diacylglycerol

36204. R32216
   Phosphatidate + Lysophospholipid <=> 1-Acyl-sn-glycerol 3-phosphate + Phospholipid

36205. R28884
   sn-Glycerol 3-phosphate + Ester <=> Alcohol + 1-Acyl-sn-glycerol 3-phosphate

36206. R28907
   sn-Glycerol 3-phosphate + 5'-Acylphosphouridine <=> Xanthosine 5'-phosphate + 1-Acyl-sn-glycerol 3-phosphate

36207. R33684
   1-Acyl-sn-glycerol 3-phosphate + 5'-Acylphosphouridine <=> Phosphatidate + Xanthosine 5'-phosphate

36208. R33680
   1-Acyl-sn-glycerol 3-phosphate + Acyl phosphate <=> Orthophosphate + Phosphatidate

36209. R33681
   1-Acyl-sn-glycerol 3-phosphate + Ester <=> Alcohol + Phosphatidate

36210. R33685
   1-Acyl-sn-glycerol 3-phosphate + 5'-Acylphosphoadenosine <=> AMP + Phosphatidate

36211. R37606
   Ester + 2-Acyl-sn-glycerol 3-phosphate <=> Alcohol + Phosphatidate

36212. R38585
   5'-Acylphosphouridine + 2-Acyl-sn-glycerol 3-phosphate <=> Phosphatidate + Xanthosine 5'-phosphate

36213. R38776
   5'-Acylphosphoadenosine + 2-Acyl-sn-glycerol 3-phosphate <=> AMP + Phosphatidate

36214. R39118
   Nucleoside 5'-phosphoacylate + 2-Acyl-sn-glycerol 3-phosphate <=> 5'-Phosphomononucleotide + Phosphatidate

36215. R36900
   1-Acylglycerol + Nucleoside 5'-phosphoacylate <=> 5'-Phosphomononucleotide + 1,3-Diacylglycerol

36216. R37047
   2-Acylglycerol + Nucleoside 5'-phosphoacylate <=> Diacylglycerol + 5'-Phosphomononucleotide

36217. R36892
   1-Acylglycerol + Acyl phosphate <=> Orthophosphate + Diacylglycerol

36218. R36894
   1-Acylglycerol + Ester <=> Alcohol + Diacylglycerol

36219. R36904
   1-Acylglycerol + 5'-Acylphosphouridine <=> Diacylglycerol + Xanthosine 5'-phosphate

36220. R36907
   1-Acylglycerol + 5'-Acylphosphoadenosine <=> AMP + Diacylglycerol

36221. R37046
   2-Acylglycerol + Ester <=> Alcohol + Diacylglycerol

36222. R37049
   2-Acylglycerol + 5'-Acylphosphouridine <=> Diacylglycerol + Xanthosine 5'-phosphate

36223. R37050
   2-Acylglycerol + 5'-Acylphosphoadenosine <=> AMP + Diacylglycerol

36224. R40474
   Diacylglycerol + Tricalcium phosphate <=> Orthophosphate + 1-Acylglycerol + Acyl phosphate

36225. R32398
   Ethanol + 1,3-Diacylglycerol <=> 1-Acylglycerol + Long-chain-fatty-acyl ethyl ester

36226. R32612
   CDP-glycerol + 1,3-Diacylglycerol <=> 1-Acylglycerol + CDP-acylglycerol

36227. R33371
   Coniferyl alcohol + 1,3-Diacylglycerol <=> 1-Acylglycerol + Coniferyl ester

36228. R33671
   sn-Glycero-3-phosphocholine + 1,3-Diacylglycerol <=> 1-Acylglycerol + 2-Acyl-sn-glycero-3-phosphocholine

36229. R33672
   sn-Glycero-3-phosphocholine + 1,3-Diacylglycerol <=> 1-Acylglycerol + 1-Acyl-sn-glycero-3-phosphocholine

36230. R33796
   Tropine + 1,3-Diacylglycerol <=> 1-Acylglycerol + O-Acyltropine

36231. R34524
   Phospholipid + 1-Acylglycerol <=> Lysophospholipid + 1,3-Diacylglycerol

36232. R32255
   Triacylglycerol + Lysophospholipid <=> Phospholipid + 1,3-Diacylglycerol

36233. R32246
   Triacylglycerol + 1-(1-Alkenyl)-sn-glycero-3-phosphocholine <=> Plasmenylcholine + 1,3-Diacylglycerol

36234. R32251
   Triacylglycerol + 1-Organyl-2-lyso-sn-glycero-3-phosphocholine <=> 1-Radyl-2-acyl-sn-glycero-3-phosphocholine + 1,3-Diacylglycerol

36235. R34539
   Phospholipid + 1-Organyl-2-lyso-sn-glycero-3-phosphocholine <=> 1-Radyl-2-acyl-sn-glycero-3-phosphocholine + Lysophospholipid

36236. R34982
   Plasmenylcholine + 1-Organyl-2-lyso-sn-glycero-3-phosphocholine <=> 1-(1-Alkenyl)-sn-glycero-3-phosphocholine + 1-Radyl-2-acyl-sn-glycero-3-phosphocholine

36237. R34534
   Phospholipid + 1-(1-Alkenyl)-sn-glycero-3-phosphocholine <=> Plasmenylcholine + Lysophospholipid

36238. R32395
   Ethanol + Lysophospholipid <=> Glycerophosphodiester + Long-chain-fatty-acyl ethyl ester

36239. R32611
   CDP-glycerol + Lysophospholipid <=> CDP-acylglycerol + Glycerophosphodiester

36240. R32610
   CDP-glycerol + Acyl1-monogalactosyl-diacylglycerol <=> CDP-acylglycerol + 1,2-Diacyl-3-beta-D-galactosyl-sn-glycerol

36241. R37058
   Acyl phosphate + CDP-acylglycerol <=> Orthophosphate + CDP-diacylglycerol

36242. R37350
   CDP-acylglycerol + Ester <=> Alcohol + CDP-diacylglycerol

36243. R37351
   CDP-acylglycerol + Nucleoside 5'-phosphoacylate <=> 5'-Phosphomononucleotide + CDP-diacylglycerol

36244. R38178
   1-Alkyl-sn-glycerol + Nucleoside 5'-phosphoacylate <=> 5'-Phosphomononucleotide + 1-Alkyl-2-acylglycerol

36245. R38282
   3beta-Hydroxysteroid + Nucleoside 5'-phosphoacylate <=> 5'-Phosphomononucleotide + 3beta-Hydroxysteroid ester

36246. R38622
   Glycerophosphodiester + Nucleoside 5'-phosphoacylate <=> 5'-Phosphomononucleotide + Lysophospholipid

36247. R38749
   Glycerophosphoglycerol + Nucleoside 5'-phosphoacylate <=> 5'-Phosphomononucleotide + 1-Acyl-sn-glycero-3-phosphoglycerol

36248. R34529
   Phospholipid + Glycerophosphoglycerol <=> Lysophospholipid + 1-Acyl-sn-glycero-3-phosphoglycerol

36249. R34973
   Plasmenylcholine + Glycerophosphoglycerol <=> 1-(1-Alkenyl)-sn-glycero-3-phosphocholine + 1-Acyl-sn-glycero-3-phosphoglycerol

36250. R35428
   1-Phosphatidyl-D-myo-inositol + Glycerophosphoglycerol <=> 1-Acylglycerophosphoinositol + 1-Acyl-sn-glycero-3-phosphoglycerol

36251. R35482
   sn-Glycero-3-phospho-1-inositol + 1-Acyl-sn-glycero-3-phosphoglycerol <=> Glycerophosphoglycerol + 1-Acylglycerophosphoinositol

36252. R35516
   sn-Glycero-3-phosphoethanolamine + 1-Acyl-sn-glycero-3-phosphoglycerol <=> Glycerophosphoglycerol + 1-Acyl-sn-glycero-3-phosphoethanolamine

36253. R35517
   sn-Glycero-3-phosphoethanolamine + 1-Acyl-sn-glycero-3-phosphoglycerol <=> Glycerophosphoglycerol + 2-Acyl-sn-glycero-3-phosphoethanolamine

36254. R36890
   1-Acylglycerol + 1-Acyl-sn-glycero-3-phosphoglycerol <=> Glycerophosphoglycerol + 1,3-Diacylglycerol

36255. R37063
   Acyl phosphate + Glycerophosphoglycerol <=> Orthophosphate + 1-Acyl-sn-glycero-3-phosphoglycerol

36256. R37056
   Acyl phosphate + 1-Acyl-sn-glycero-3-phosphoglycerol <=> Orthophosphate + Phosphatidylglycerol

36257. R28810
   tRNA + 3-O-L-Alanyl-1-O-phosphatidylglycerol <=> Phosphatidylglycerol + L-Alanyl-tRNA

36258. R28812
   tRNA + Aminoacyl-phosphatidylglycerol <=> Phosphatidylglycerol + Aminoacyl-tRNA

36259. R28943
   sn-Glycerol 3-phosphate + 3-O-L-Alanyl-1-O-phosphatidylglycerol <=> Phosphatidylglycerol + Alanyl-poly(glycerolphosphate)

36260. R27463
   Orthophosphate + D-Alanyl-alanyl-poly(glycerolphosphate) <=> Alanyl-poly(glycerolphosphate) + Alanylphosphate

36261. R28808
   tRNA + Alanyl-poly(glycerolphosphate) <=> sn-Glycerol 3-phosphate + L-Alanyl-tRNA

36262. R21329
   Oxygen + 2 H+ + L-Alanyl-tRNA <=> H2O + L-Seryl-tRNA(Ser)

36263. R21942
   H2O + NAD+|NAD|Nicotinamideadenine dinucleotide|DPN|Diphosphopyridinenucleotide|Nadide| + L-Alanyl-tRNA <=> NADH|DPNH|Reducednicotinamide adenine dinucleotide| + H+ + L-Seryl-tRNA(Ser)

36264. R28811
   tRNA + (L-Seryl)adenylate <=> AMP + L-Seryl-tRNA(Ser)

36265. R62426
   ATP + O-Phosphoseryl-tRNA(Sec) <=> L-Seryl-tRNA(Ser) + Adenosine tetraphosphate

36266. R62902
   NADPH + L-Seryl-tRNA(Ser) <=> NADH|DPNH|Reducednicotinamide adenine dinucleotide| + O-Phosphoseryl-tRNA(Sec)

36267. R18617
   2 NADPH + Oxygen + H+ + O-Phosphoseryl-tRNA(Sec) <=> H2O + 2 NADP+|NADP|Nicotinamideadenine dinucleotide phosphate|beta-Nicotinamideadenine dinucleotide phosphate|TPN|Triphosphopyridinenucleotide| + tRNA + O-Phospho-L-serine

36268. R14213
   NADPH + Oxygen + H+ + Long-chain aldehyde <=> H2O + NADP+|NADP|Nicotinamideadenine dinucleotide phosphate|beta-Nicotinamideadenine dinucleotide phosphate|TPN|Triphosphopyridinenucleotide| + Long-chain carboxylate

36269. R14376
   NADPH + Oxygen + H+ + Long-chain carboxylate <=> H2O + NADP+|NADP|Nicotinamideadenine dinucleotide phosphate|beta-Nicotinamideadenine dinucleotide phosphate|TPN|Triphosphopyridinenucleotide| + alpha-Hydroxy fatty acid

36270. R20371
   Oxygen + 2 H+ + Long-chain carboxylate <=> H2O + alpha-Hydroxy fatty acid

36271. R21957
   H2O + NAD+|NAD|Nicotinamideadenine dinucleotide|DPN|Diphosphopyridinenucleotide|Nadide| + Long-chain carboxylate <=> NADH|DPNH|Reducednicotinamide adenine dinucleotide| + H+ + alpha-Hydroxy fatty acid

36272. R131770
   3-Alkylmalic acid <=> CO2 + alpha-Hydroxy fatty acid

36273. R132420
   alpha-Hydroxy fatty acid <=> H2O + 2,3-Ene acid

36274. R21515
   NADH|DPNH|Reducednicotinamide adenine dinucleotide| + Oxygen + H+ + Long-chain carboxylate <=> 2 H2O + NAD+|NAD|Nicotinamideadenine dinucleotide|DPN|Diphosphopyridinenucleotide|Nadide| + 2,3-Ene acid

36275. R17553
   NADH|DPNH|Reducednicotinamide adenine dinucleotide| + Oxygen + H+ + Alkene <=> H2O + NAD+|NAD|Nicotinamideadenine dinucleotide|DPN|Diphosphopyridinenucleotide|Nadide| + Epoxide

36276. R17554
   NADH|DPNH|Reducednicotinamide adenine dinucleotide| + Oxygen + H+ + beta-Carotene <=> H2O + NAD+|NAD|Nicotinamideadenine dinucleotide|DPN|Diphosphopyridinenucleotide|Nadide| + beta-Carotene 5,6-epoxide

36277. R17555
   NADH|DPNH|Reducednicotinamide adenine dinucleotide| + Oxygen + H+ + beta-Carotene <=> H2O + NAD+|NAD|Nicotinamideadenine dinucleotide|DPN|Diphosphopyridinenucleotide|Nadide| + beta-Carotene-15,15'-epoxide

36278. R17384
   NADPH + Oxygen + H+ + beta-Carotene <=> H2O + NADP+|NADP|Nicotinamideadenine dinucleotide phosphate|beta-Nicotinamideadenine dinucleotide phosphate|TPN|Triphosphopyridinenucleotide| + beta-Carotene-15,15'-epoxide

36279. R129605
   H2O + beta-Carotene-15,15'-epoxide <=> 15,15'-Dihydroxy-beta-carotene

36280. R132886
   15,15'-Dihydroxy-beta-carotene <=> Hydrogen peroxide|H2O2|Oxydol| + beta-Carotene

36281. R17383
   NADPH + Oxygen + H+ + beta-Carotene <=> H2O + NADP+|NADP|Nicotinamideadenine dinucleotide phosphate|beta-Nicotinamideadenine dinucleotide phosphate|TPN|Triphosphopyridinenucleotide| + beta-Carotene 5,6-epoxide

36282. R14216
   NADPH + Oxygen + H+ + 2-Hydroxy-6-oxo-6-phenylhexa-2,4-dienoate <=> H2O + NADP+|NADP|Nicotinamideadenine dinucleotide phosphate|beta-Nicotinamideadenine dinucleotide phosphate|TPN|Triphosphopyridinenucleotide| + 2-Hydroxy-6-oxo-6-(2-hydroxyphenyl)-hexa-2,4-dienoate

36283. R17079
   NADPH + Oxygen + H+ + 2-Hydroxy-6-oxo-6-(2-carboxyphenyl)-hexa-2,4-dienoate <=> H2O + NADP+|NADP|Nicotinamideadenine dinucleotide phosphate|beta-Nicotinamideadenine dinucleotide phosphate|TPN|Triphosphopyridinenucleotide| + CO2 + 2-Hydroxy-6-oxo-6-(2-hydroxyphenyl)-hexa-2,4-dienoate

36284. R17656
   NADPH + Oxygen + H+ + 2-Hydroxy-6-oxo-6-(2-hydroxyphenyl)-hexa-2,4-dienoate <=> H2O + NADP+|NADP|Nicotinamideadenine dinucleotide phosphate|beta-Nicotinamideadenine dinucleotide phosphate|TPN|Triphosphopyridinenucleotide| + 2-Hydroxy-6-oxo-6-(2-hydroxyphenoxy)-hexa-2,4-dienoate

36285. R14220
   NADPH + Oxygen + H+ + Glutarate <=> H2O + NADP+|NADP|Nicotinamideadenine dinucleotide phosphate|beta-Nicotinamideadenine dinucleotide phosphate|TPN|Triphosphopyridinenucleotide| + (R)-2-Hydroxyglutarate

36286. R14221
   NADPH + Oxygen + H+ + Betaine aldehyde <=> H2O + NADP+|NADP|Nicotinamideadenine dinucleotide phosphate|beta-Nicotinamideadenine dinucleotide phosphate|TPN|Triphosphopyridinenucleotide| + Betaine

36287. R14234
   NADPH + Oxygen + H+ + 3-Hydroxypropanal <=> H2O + NADP+|NADP|Nicotinamideadenine dinucleotide phosphate|beta-Nicotinamideadenine dinucleotide phosphate|TPN|Triphosphopyridinenucleotide| + D-Glyceraldehyde

36288. R12092
   Oxygen + 4-Methylene-2-oxoglutarate + (R)-2,3-Dihydroxypropane-1-sulfonate <=> CO2 + Sulfite + Itaconate + D-Glyceraldehyde

36289. R12224
   Oxygen + Taurine + 4-Methylene-2-oxoglutarate <=> CO2 + Sulfite + Itaconate + Aminoacetaldehyde

36290. R12290
   Oxygen + L-Cysteate + 4-Methylene-2-oxoglutarate <=> CO2 + Sulfite + Itaconate + 2-Aminomalonate semialdehyde

36291. R12422
   Oxygen + 3-Aminopropanesulfonate + 4-Methylene-2-oxoglutarate <=> CO2 + Sulfite + Itaconate + 3-Aminopropanal

36292. R12424
   Oxygen + 3-Aminopropanesulfonate + Parapyruvate <=> CO2 + Sulfite + Citramalate + 3-Aminopropanal

36293. R41702
   S-Acetyldihydrolipoamide + 3-Aminopropanal <=> Dihydrolipoamide + 3-Acetamidopropanal

36294. R10064
   N1-Acetylspermidine + FADH2 + 3-Acetamidopropanal <=> H2O + FAD + N1,N12-Diacetylspermine

36295. R41683
   S-Acetyldihydrolipoamide + N1-Acetylspermine <=> Dihydrolipoamide + N1,N12-Diacetylspermine

36296. R41797
   N1-Acetylspermine + [Dihydrolipoyllysine-residue acetyltransferase] S-acetyldihydrolipoyllysine <=> Dihydrolipoylprotein + N1,N12-Diacetylspermine

36297. R36014
   Geraniol + [Dihydrolipoyllysine-residue acetyltransferase] S-acetyldihydrolipoyllysine <=> Dihydrolipoylprotein + Geranyl acetate

36298. R36141
   Morphine + [Dihydrolipoyllysine-residue acetyltransferase] S-acetyldihydrolipoyllysine <=> Dihydrolipoylprotein + 6-Acetylmorphine

36299. R36142
   Morphine + [Dihydrolipoyllysine-residue acetyltransferase] S-acetyldihydrolipoyllysine <=> Dihydrolipoylprotein + 3-Acetylmorphine

36300. R36391
   Taxifolin + [Dihydrolipoyllysine-residue acetyltransferase] S-acetyldihydrolipoyllysine <=> Dihydrolipoylprotein + Taxifolin 3-O-acetate

36301. R36644
   Resorcinol + [Dihydrolipoyllysine-residue acetyltransferase] S-acetyldihydrolipoyllysine <=> Dihydrolipoylprotein + Resorcinol monoacetate

36302. R36815
   Acetic ester + Dihydrolipoylprotein <=> Alcohol + [Dihydrolipoyllysine-residue acetyltransferase] S-acetyldihydrolipoyllysine

36303. R37204
   2-Methylcholine + [Dihydrolipoyllysine-residue acetyltransferase] S-acetyldihydrolipoyllysine <=> Dihydrolipoylprotein + Methacholine

36304. R37041
   Allyl alcohol + [Dihydrolipoyllysine-residue (2-methylpropanoyl)transferase] S-(3-methylbutanoyl)dihydrolipoyllysine <=> Dihydrolipoylprotein + Allyl isovalerate

36305. R33141
   Dihydrolipoamide + Allyl isovalerate <=> Allyl alcohol + S-(3-Methylbutanoyl)-dihydrolipoamide

36306. R37042
   Allyl alcohol + Castelanone <=> Glaucarubolone + Allyl isovalerate

36307. R37043
   Allyl alcohol + Isoamyl isovalerate <=> 3-Methylbutanol + Allyl isovalerate

36308. R126680
   H2O + Allyl isovalerate <=> Allyl alcohol + 3-Methylbutanoic acid

36309. R109317
   Allyl alcohol + 16alpha,17beta-Estriol 3-(beta-D-glucuronide) <=> D-Glucuronate + 3-(Allyloxy)estra-1,3,5(10)-triene-16alpha,17beta-diol

36310. R18886
   2 NADPH + Oxygen + H+ + Mycophenolic acid O-acyl-glucuronide <=> H2O + 2 NADP+|NADP|Nicotinamideadenine dinucleotide phosphate|beta-Nicotinamideadenine dinucleotide phosphate|TPN|Triphosphopyridinenucleotide| + D-Glucuronate + Mycophenolate

36311. R42959
   UDP-glucuronate + Mycophenolate <=> UDP + Mycophenolic acid O-acyl-glucuronide

36312. R43507
   GDP + Mycophenolic acid O-acyl-glucuronide <=> GDP-D-mannuronate + Mycophenolate

36313. R44429
   dTDP + Mycophenolic acid O-acyl-glucuronide <=> dTDP-D-galacturonate + Mycophenolate

36314. R126695
   D-Glucuronate + Mycophenolate <=> H2O + Mycophenolic acid O-acyl-glucuronide

36315. R44282
   dTDP + beta-D-Glucuronosyl-(1->4)-N-acetyl-alpha-D-glucosaminylproteoglycan <=> dTDP-D-galacturonate + N-Acetyl-beta-D-glucosaminide

36316. R44283
   dTDP + beta-D-Glucuronosyl-(1->4)-N-acetyl-alpha-D-glucosaminyl-(1->4)-beta-D-glucuronosylproteoglycan <=> dTDP-D-galacturonate + N-Acetyl-alpha-D-glucosaminyl-(1->4)-beta-D-glucuronosylproteoglycan

36317. R44284
   dTDP + beta-D-Glucuronosyl-(1->3)-N-acetyl-beta-D-galactosaminyl-(1->4)-beta-D-glucuronosylproteoglycan <=> dTDP-D-galacturonate + N-Acetyl-alpha-D-glucosaminyl-(1->4)-beta-D-glucuronosylproteoglycan

36318. R45228
   Dolichyl diphosphate + N-Acetyl-alpha-D-glucosaminyl-(1->4)-beta-D-glucuronosylproteoglycan <=> beta-D-Glucuronoside + N-Acetyl-D-glucosaminyldiphosphodolichol

36319. R44525
   dTDP + beta-D-Glucuronoside <=> Alcohol + dTDP-D-galacturonate

36320. R44322
   dTDP + Morphine-3-glucuronide <=> Morphine + dTDP-D-galacturonate

36321. R34586
   Cephalosporin C + Morphine <=> Deacetylcephalosporin C + 6-Acetylmorphine

36322. R34563
   Cephalosporin C + gamma-Terpineol <=> Deacetylcephalosporin C + gamma-Terpinyl acetate

36323. R32919
   Testosterone + gamma-Terpinyl acetate <=> Testosterone acetate + gamma-Terpineol

36324. R33433
   Coniferyl alcohol + gamma-Terpinyl acetate <=> gamma-Terpineol + Coniferyl acetate

36325. R33575
   beta-D-Galactoside + gamma-Terpinyl acetate <=> 6-Acetyl-beta-D-galactoside + gamma-Terpineol

36326. R34014
   Cortisol + gamma-Terpinyl acetate <=> Cortisol 21-acetate + gamma-Terpineol

36327. R34159
   Cortisone + gamma-Terpinyl acetate <=> Cortisone acetate + gamma-Terpineol

36328. R34798
   Chloramphenicol + gamma-Terpinyl acetate <=> Chloramphenicol 3-acetate + gamma-Terpineol

36329. R35243
   Deacetylvindoline + gamma-Terpinyl acetate <=> Vindoline + gamma-Terpineol

36330. R35225
   Deacetylvindoline + 3-Acetylmorphine <=> Morphine + Vindoline

36331. R34587
   Cephalosporin C + Morphine <=> Deacetylcephalosporin C + 3-Acetylmorphine

36332. R34564
   Cephalosporin C + Lolitriol <=> Deacetylcephalosporin C + Lolitrem J

36333. R34701
   Chloramphenicol + Lolitrem J <=> Chloramphenicol 3-acetate + Lolitriol

36334. R35283
   Pantetheine 4'-phosphate + Lolitrem J <=> S-Acetylphosphopantetheine + Lolitriol

36335. R35588
   2-Acetyl-1-alkyl-sn-glycero-3-phosphate + Lolitriol <=> 1-Alkyl-sn-glycero-3-phosphate + Lolitrem J

36336. R35736
   Borneol + Lolitrem J <=> (1S,2R,4S)-(-)-Bornyl acetate + Lolitriol

36337. R35912
   4-Cresol + Lolitrem J <=> Tolylacetate + Lolitriol

36338. R35906
   4-Cresol + Sugeonyl acetate <=> Tolylacetate + Sugeonol

36339. R35579
   2-Acetyl-1-alkyl-sn-glycero-3-phosphate + Sugeonol <=> 1-Alkyl-sn-glycero-3-phosphate + Sugeonyl acetate

36340. R35728
   Borneol + Sugeonyl acetate <=> (1S,2R,4S)-(-)-Bornyl acetate + Sugeonol

36341. R36034
   Geraniol + Sugeonyl acetate <=> Geranyl acetate + Sugeonol

36342. R36181
   Morphine + Sugeonyl acetate <=> 6-Acetylmorphine + Sugeonol

36343. R36182
   Morphine + Sugeonyl acetate <=> 3-Acetylmorphine + Sugeonol

36344. R36411
   Taxifolin + Sugeonyl acetate <=> Taxifolin 3-O-acetate + Sugeonol

36345. R36541
   Cysteamine + Sugeonyl acetate <=> S-Acetylthioethanolamine + Sugeonol

36346. R36664
   Resorcinol + Sugeonyl acetate <=> Resorcinol monoacetate + Sugeonol

36347. R36783
   Acetic ester + Sugeonol <=> Alcohol + Sugeonyl acetate

36348. R37223
   2-Methylcholine + Sugeonyl acetate <=> Methacholine + Sugeonol

36349. R37373
   Glycyrrhetinate + Sugeonyl acetate <=> Sugeonol + Acetoxolone

36350. R37490
   Methylazoxymethanol + Sugeonyl acetate <=> Sugeonol + Methylazoxymethanol acetate

36351. R37754
   alpha-Tocopherol + Sugeonyl acetate <=> alpha-Tocopherol acetate + Sugeonol

36352. R37566
   Methylazoxymethanol + alpha-Tocopherol acetate <=> alpha-Tocopherol + Methylazoxymethanol acetate

36353. R35291
   Pantetheine 4'-phosphate + Methylazoxymethanol acetate <=> Methylazoxymethanol + S-Acetylphosphopantetheine

36354. R35614
   2-Acetyl-1-alkyl-sn-glycero-3-phosphate + Methylazoxymethanol <=> 1-Alkyl-sn-glycero-3-phosphate + Methylazoxymethanol acetate

36355. R35745
   Borneol + Methylazoxymethanol acetate <=> Methylazoxymethanol + (1S,2R,4S)-(-)-Bornyl acetate

36356. R35920
   4-Cresol + Methylazoxymethanol acetate <=> Tolylacetate + Methylazoxymethanol

36357. R35908
   4-Cresol + Nigakilactone E <=> Tolylacetate + Nigakilactone F

36358. R35582
   2-Acetyl-1-alkyl-sn-glycero-3-phosphate + Nigakilactone F <=> 1-Alkyl-sn-glycero-3-phosphate + Nigakilactone E

36359. R35730
   Borneol + Nigakilactone E <=> (1S,2R,4S)-(-)-Bornyl acetate + Nigakilactone F

36360. R36036
   Geraniol + Nigakilactone E <=> Geranyl acetate + Nigakilactone F

36361. R36185
   Morphine + Nigakilactone E <=> 6-Acetylmorphine + Nigakilactone F

36362. R36186
   Morphine + Nigakilactone E <=> 3-Acetylmorphine + Nigakilactone F

36363. R36413
   Taxifolin + Nigakilactone E <=> Taxifolin 3-O-acetate + Nigakilactone F

36364. R36543
   Cysteamine + Nigakilactone E <=> S-Acetylthioethanolamine + Nigakilactone F

36365. R36666
   Resorcinol + Nigakilactone E <=> Resorcinol monoacetate + Nigakilactone F

36366. R36786
   Acetic ester + Nigakilactone F <=> Alcohol + Nigakilactone E

36367. R37225
   2-Methylcholine + Nigakilactone E <=> Methacholine + Nigakilactone F

36368. R37375
   Glycyrrhetinate + Nigakilactone E <=> Nigakilactone F + Acetoxolone

36369. R37492
   Methylazoxymethanol + Nigakilactone E <=> Nigakilactone F + Methylazoxymethanol acetate

36370. R37756
   alpha-Tocopherol + Nigakilactone E <=> alpha-Tocopherol acetate + Nigakilactone F

36371. R37736
   alpha-Tocopherol + [Dihydrolipoyllysine-residue acetyltransferase] S-acetyldihydrolipoyllysine <=> Dihydrolipoylprotein + alpha-Tocopherol acetate

36372. R37737
   alpha-Tocopherol + 16-Dehydropregnenolone acetate <=> 16,17-Didehydropregnenolone + alpha-Tocopherol acetate

36373. R37738
   alpha-Tocopherol + Deoxycorticosterone acetate <=> 11-Deoxycorticosterone + alpha-Tocopherol acetate

36374. R37739
   alpha-Tocopherol + Acetyleugenol <=> Eugenol + alpha-Tocopherol acetate

36375. R37740
   alpha-Tocopherol + 9alpha-Fluoro-6alpha-methylprednisolone 21-acetate <=> alpha-Tocopherol acetate + 9alpha-Fluoro-11beta,17alpha,21-trihydroxy-6alpha-methylpregna-1,4-diene-3,20-dione

36376. R37741
   alpha-Tocopherol + 9alpha-Fluoro-11beta,17alpha,21-trihydroxypregna-1,4-diene-3,20-dione 21-acetate <=> alpha-Tocopherol acetate + 9-Fluoroprednisolone

36377. R37742
   alpha-Tocopherol + Cortancyl <=> Prednisone + alpha-Tocopherol acetate

36378. R37743
   alpha-Tocopherol + 27-O-Demethylrifamycin SV <=> alpha-Tocopherol acetate + 27-O-Demethyl-25-O-desacetylrifamycin SV

36379. R37744
   alpha-Tocopherol + 17beta-Hydroxyestr-5(10)-en-3-one acetate <=> alpha-Tocopherol acetate + 17beta-Hydroxyestr-5(10)-en-3-one

36380. R37746
   alpha-Tocopherol + 17beta-Hydroxy-5alpha-androstane acetate <=> alpha-Tocopherol acetate + 5alpha-Androstan-17beta-ol

36381. R37748
   alpha-Tocopherol + 3beta,17-Dihydroxy-5alpha-pregnane-11,20-dione 3-acetate <=> alpha-Tocopherol acetate + 3alpha,17alpha-Dihydroxy-5beta-pregnane-11,20-dione

36382. R37749
   alpha-Tocopherol + 3beta-Hydroxy-5alpha-pregnan-20-one acetate <=> Pregnanolone + alpha-Tocopherol acetate

36383. R37750
   alpha-Tocopherol + 17-O-Acetylajmaline <=> Ajmaline + alpha-Tocopherol acetate

36384. R37751
   alpha-Tocopherol + Pinobanksin 3-O-acetate <=> Pinobanksin + alpha-Tocopherol acetate

36385. R37752
   alpha-Tocopherol + Acetylintermedine <=> Indicine + alpha-Tocopherol acetate

36386. R37753
   alpha-Tocopherol + Platycodin C <=> alpha-Tocopherol acetate + Platycodin D

36387. R37755
   alpha-Tocopherol + Nigakilactone C <=> alpha-Tocopherol acetate + Nigakilactone B

36388. R37758
   alpha-Tocopherol + Acetylshikonin <=> Alkannin + alpha-Tocopherol acetate

36389. R37759
   alpha-Tocopherol + Dinoseb acetate <=> alpha-Tocopherol acetate + Dinoseb

36390. R37760
   alpha-Tocopherol + Lolitrem J <=> alpha-Tocopherol acetate + Lolitriol

36391. R37761
   alpha-Tocopherol + Isoastragaloside I <=> alpha-Tocopherol acetate + Astragaloside II

36392. R37762
   alpha-Tocopherol + Isoastragaloside II <=> alpha-Tocopherol acetate + Astragaloside IV

36393. R37763
   alpha-Tocopherol + Astragaloside I <=> alpha-Tocopherol acetate + Isoastragaloside II

36394. R37764
   alpha-Tocopherol + Astragaloside I <=> alpha-Tocopherol acetate + Astragaloside II

36395. R37765
   alpha-Tocopherol + Astragaloside II <=> alpha-Tocopherol acetate + Astragaloside IV

36396. R37766
   alpha-Tocopherol + Acetylatractylodinol <=> alpha-Tocopherol acetate + Atractylodinol

36397. R37767
   alpha-Tocopherol + Fentin acetate <=> alpha-Tocopherol acetate + Fentin hydroxide

36398. R37768
   alpha-Tocopherol + Fusarenone X <=> Nivalenol + alpha-Tocopherol acetate

36399. R37769
   alpha-Tocopherol + Cerberin <=> Neriifolin + alpha-Tocopherol acetate

36400. R37770
   alpha-Tocopherol + 2-Acetoxyamino-1-methyl-6-phenylimidazo[4,5-b]pyridine <=> alpha-Tocopherol acetate + 2-Hydroxyamino-1-methyl-6-phenylimidazo[4,5-b]pyridine

36401. R37771
   alpha-Tocopherol + N-Acetoxy-IQ <=> alpha-Tocopherol acetate + N-Hydroxy-IQ

36402. R37772
   alpha-Tocopherol + N-Acetoxy-MeIQx <=> alpha-Tocopherol acetate + N-Hydroxy-MeIQx

36403. R37773
   alpha-Tocopherol + Fumigaclavine A <=> alpha-Tocopherol acetate + Fumigaclavine B

36404. R37774
   alpha-Tocopherol + Coumaryl acetate <=> 4-Coumaryl alcohol + alpha-Tocopherol acetate

36405. R37775
   alpha-Tocopherol + Versiconal hemiacetal acetate <=> alpha-Tocopherol acetate + Versiconal

36406. R37776
   alpha-Tocopherol + Versiconol acetate <=> alpha-Tocopherol acetate + Versiconol

36407. R37777
   alpha-Tocopherol + Loganin pentaacetate <=> 7-Epiloganin tetraacetate + alpha-Tocopherol acetate

36408. R37778
   alpha-Tocopherol + 1-Radyl-2-acetyl-sn-glycero-3-phospholipid <=> 1-Organyl-2-lyso-sn-glycero-3-phospholipid + alpha-Tocopherol acetate

36409. R37779
   alpha-Tocopherol + N-(Acetyloxy)benzenamine <=> Hydroxylaminobenzene + alpha-Tocopherol acetate

36410. R37780
   alpha-Tocopherol + Acetyl-[acyl-carrier protein] <=> Thiol + alpha-Tocopherol acetate

36411. R37781
   alpha-Tocopherol + O-Acetylneuraminic acid <=> Neuraminic acid + alpha-Tocopherol acetate

36412. R37782
   alpha-Tocopherol + N-Acetoxy-4-aminobiphenyl <=> N-Hydroxy-4-aminobiphenyl + alpha-Tocopherol acetate

36413. R37783
   alpha-Tocopherol + 1-Alkyl-2-acetyl-sn-glycerol <=> 1-Alkyl-sn-glycerol + alpha-Tocopherol acetate

36414. R37784
   alpha-Tocopherol + 4-Methylumbelliferyl acetate <=> 4-Methylumbelliferone + alpha-Tocopherol acetate

36415. R37785
   alpha-Tocopherol + 5-(4-Acetoxybut-1-ynyl)-2,2'-bithiophene <=> 5-(4-Hydroxybut-1-ynyl)-2,2'-bithiophene + alpha-Tocopherol acetate

36416. R37786
   alpha-Tocopherol + Polysialic acid acetylated at O-7 <=> alpha-2,8-Linked polymer of sialic acid + alpha-Tocopherol acetate

36417. R37787
   alpha-Tocopherol + 2-Acetyl-1-alkyl-sn-glycero-3-phosphocholine <=> 1-Organyl-2-lyso-sn-glycero-3-phosphocholine + alpha-Tocopherol acetate

36418. R37788
   alpha-Tocopherol + 5-(3,4-Diacetoxybut-1-ynyl)-2,2'-bithiophene <=> 5-(3-Hydroxy-4-acetoxybut-1-ynyl)-2,2'-bithiophene + alpha-Tocopherol acetate

36419. R37789
   alpha-Tocopherol + 7-O-Acetylsalutaridinol <=> Salutaridinol + alpha-Tocopherol acetate

36420. R37790
   alpha-Tocopherol + Acetyl adenylate <=> AMP + alpha-Tocopherol acetate

36421. R37791
   alpha-Tocopherol + Heroin <=> 3-Acetylmorphine + alpha-Tocopherol acetate

36422. R37792
   alpha-Tocopherol + Heroin <=> 6-Acetylmorphine + alpha-Tocopherol acetate

36423. R37793
   alpha-Tocopherol + Medroxyprogesterone acetate <=> Medroxyprogesterone + alpha-Tocopherol acetate

36424. R37794
   alpha-Tocopherol + Megestrol acetate <=> Megestrol + alpha-Tocopherol acetate

36425. R37795
   alpha-Tocopherol + Norethindrone acetate <=> Norethindrone + alpha-Tocopherol acetate

36426. R37796
   alpha-Tocopherol + Dexamethasone acetate anhydrous <=> Betamethasone + alpha-Tocopherol acetate

36427. R37797
   alpha-Tocopherol + Prednisolone acetate <=> Prednisolone + alpha-Tocopherol acetate

36428. R37798
   alpha-Tocopherol + Fludrocortisone acetate <=> Fludrocortisone + alpha-Tocopherol acetate

36429. R37799
   alpha-Tocopherol + Acetylcaranine <=> Caranine + alpha-Tocopherol acetate

36430. R37800
   alpha-Tocopherol + Lupeol acetate <=> Lupeol + alpha-Tocopherol acetate

36431. R37801
   alpha-Tocopherol + Acetylbrowniine <=> Browniine + alpha-Tocopherol acetate

36432. R37802
   alpha-Tocopherol + Nudicauline <=> 14-Deacetylnudicauline + alpha-Tocopherol acetate

36433. R37803
   alpha-Tocopherol + Ovatine <=> Veatchine + alpha-Tocopherol acetate

36434. R37804
   alpha-Tocopherol + Tricornine <=> Lycoctonine + alpha-Tocopherol acetate

36435. R37805
   alpha-Tocopherol + Polysialic acid acetylated at O-9 <=> alpha-2,8-Linked polymer of sialic acid + alpha-Tocopherol acetate

36436. R37806
   alpha-Tocopherol + Cucurbitacin B <=> Cucurbitacin D + alpha-Tocopherol acetate

36437. R37807
   alpha-Tocopherol + Cucurbitacin E <=> Cucurbitacin I + alpha-Tocopherol acetate

36438. R37808
   alpha-Tocopherol + Cucurbitacin Q <=> Cucurbitacin F + alpha-Tocopherol acetate

36439. R37809
   alpha-Tocopherol + Asclepin <=> Calactin + alpha-Tocopherol acetate

36440. R37810
   alpha-Tocopherol + Hellebrigenin 3-acetate <=> alpha-Tocopherol acetate + Hellebrigenin

36441. R37811
   alpha-Tocopherol + Rhodojaponin IV <=> Grayanotoxin I + alpha-Tocopherol acetate

36442. R37812
   alpha-Tocopherol + Angustibalin <=> Helenalin + alpha-Tocopherol acetate

36443. R37813
   alpha-Tocopherol + Arnicolide A <=> Plenolin + alpha-Tocopherol acetate

36444. R37814
   alpha-Tocopherol + Rutamarin <=> Heliettin + alpha-Tocopherol acetate

36445. R37815
   alpha-Tocopherol + Eupachlorin acetate <=> Eupachlorin + alpha-Tocopherol acetate

36446. R37816
   alpha-Tocopherol + Euparotin acetate <=> Euparotin + alpha-Tocopherol acetate

36447. R37817
   alpha-Tocopherol + Gaillardin <=> Pleniradin + alpha-Tocopherol acetate

36448. R37818
   alpha-Tocopherol + Tulipinolide <=> Eupatolide + alpha-Tocopherol acetate

36449. R37819
   alpha-Tocopherol + Cinnamodial <=> Mukaadial + alpha-Tocopherol acetate

36450. R37820
   alpha-Tocopherol + T-2 Toxin <=> alpha-Tocopherol acetate + HT-2 Toxin

36451. R37821
   alpha-Tocopherol + Linalyl acetate <=> 3,7-Dimethylocta-1,6-dien-3-ol + alpha-Tocopherol acetate

36452. R37822
   alpha-Tocopherol + Thymyl acetate <=> Thymol + alpha-Tocopherol acetate

36453. R37824
   alpha-Tocopherol + Echitovenine <=> Minovincinine + alpha-Tocopherol acetate

36454. R37825
   alpha-Tocopherol + 17-O-Acetylnorajmaline <=> Norajmaline + alpha-Tocopherol acetate

36455. R37826
   alpha-Tocopherol + Taxa-4(20),11(12)-dien-5alpha-yl acetate <=> Taxa-4(20),11(12)-dien-5alpha-ol + alpha-Tocopherol acetate

36456. R37827
   alpha-Tocopherol + Baccatin III <=> 10-Deacetylbaccatin III + alpha-Tocopherol acetate

36457. R37828
   alpha-Tocopherol + Megalomicin B <=> Megalomicin A + alpha-Tocopherol acetate

36458. R37829
   alpha-Tocopherol + Megalomicin C1 <=> Megalomicin B + alpha-Tocopherol acetate

36459. R37831
   alpha-Tocopherol + 3-O-Acetylhamayne <=> Hamayne + alpha-Tocopherol acetate

36460. R37832
   alpha-Tocopherol + 1-O-Acetyllycorine <=> Lycorine + alpha-Tocopherol acetate

36461. R37833
   alpha-Tocopherol + 2-O-Acetylpseudolycorine <=> Pseudolycorine + alpha-Tocopherol acetate

36462. R37834
   alpha-Tocopherol + Isoamyl acetate <=> 3-Methylbutanol + alpha-Tocopherol acetate

36463. R37835
   alpha-Tocopherol + Citronellyl acetate <=> beta-Citronellol + alpha-Tocopherol acetate

36464. R37836
   alpha-Tocopherol + alpha-Terpinyl acetate <=> (R)-(+)-alpha-Terpineol + alpha-Tocopherol acetate

36465. R37837
   alpha-Tocopherol + beta-Terpinyl acetate <=> alpha-Tocopherol acetate + beta-Terpineol

36466. R37838
   alpha-Tocopherol + gamma-Terpinyl acetate <=> alpha-Tocopherol acetate + gamma-Terpineol

36467. R37839
   alpha-Tocopherol + Phenethyl acetate <=> Phenylethyl alcohol + alpha-Tocopherol acetate

36468. R37840
   alpha-Tocopherol + Butyl acetate <=> 1-Butanol + alpha-Tocopherol acetate

36469. R37841
   alpha-Tocopherol + Paramethasone acetate <=> Paramethasone + alpha-Tocopherol acetate

36470. R37843
   alpha-Tocopherol + Platycodin A <=> alpha-Tocopherol acetate + Platycodin D

36471. R37845
   alpha-Tocopherol + Leucomycin A6 <=> alpha-Tocopherol acetate + Leucomycin A7

36472. R37846
   alpha-Tocopherol + Leucomycin A8 <=> alpha-Tocopherol acetate + Leucomycin A9

36473. R37847
   alpha-Tocopherol + Leucomycin A9 <=> Leucomycin V + alpha-Tocopherol acetate

36474. R37858
   Butanoylphosphate + Leucomycin V <=> Orthophosphate + Leucomycin A5

36475. R37972
   4-Coumaryl alcohol + Leucomycin A4 <=> Leucomycin A5 + Coumaryl acetate

36476. R38083
   N-(Acetyloxy)benzenamine + Leucomycin A5 <=> Hydroxylaminobenzene + Leucomycin A4

36477. R38257
   1-Alkyl-sn-glycerol + Leucomycin A4 <=> 1-Alkyl-2-acetyl-sn-glycerol + Leucomycin A5

36478. R38412
   Dihydrolipoylprotein + Leucomycin A4 <=> Leucomycin A5 + [Dihydrolipoyllysine-residue acetyltransferase] S-acetyldihydrolipoyllysine

36479. R38422
   Phorbol 13-butanoate + Leucomycin V <=> Phorbol + Leucomycin A5

36480. R38427
   Phorbol 13-butanoate + Leucomycin A5 <=> Phorbol 12,13-dibutanoate + Leucomycin V

36481. R37975
   4-Coumaryl alcohol + Leucomycin A9 <=> Leucomycin V + Coumaryl acetate

36482. R38079
   N-(Acetyloxy)benzenamine + Leucomycin V <=> Hydroxylaminobenzene + Leucomycin A9

36483. R37198
   Corticosterone + Leucomycin A8 <=> Leucomycin A9 + 11beta,21-Dihydroxypregn-4-ene-3,20-dione 21-acetate

36484. R37328
   2-Methylcholine + Leucomycin A8 <=> Methacholine + Leucomycin A9

36485. R37467
   Glycyrrhetinate + Leucomycin A8 <=> Leucomycin A9 + Acetoxolone

36486. R37583
   Methylazoxymethanol + Leucomycin A8 <=> Leucomycin A9 + Methylazoxymethanol acetate

36487. R37974
   4-Coumaryl alcohol + Leucomycin A8 <=> Leucomycin A9 + Coumaryl acetate

36488. R38085
   N-(Acetyloxy)benzenamine + Leucomycin A9 <=> Hydroxylaminobenzene + Leucomycin A8

36489. R38259
   1-Alkyl-sn-glycerol + Leucomycin A8 <=> 1-Alkyl-2-acetyl-sn-glycerol + Leucomycin A9

36490. R38260
   1-Alkyl-sn-glycerol + Leucomycin A9 <=> 1-Alkyl-2-acetyl-sn-glycerol + Leucomycin V

36491. R38411
   Dihydrolipoylprotein + Leucomycin A1 <=> Leucomycin V + [Dihydrolipoyllysine-residue (2-methylpropanoyl)transferase] S-(3-methylbutanoyl)dihydrolipoyllysine

36492. R38415
   Dihydrolipoylprotein + Leucomycin A9 <=> Leucomycin V + [Dihydrolipoyllysine-residue acetyltransferase] S-acetyldihydrolipoyllysine

36493. R38535
   4-Methylumbelliferone + Leucomycin A9 <=> 4-Methylumbelliferyl acetate + Leucomycin V

36494. R38740
   11-Deoxycorticosterone + Leucomycin A9 <=> Leucomycin V + Deoxycorticosterone acetate

36495. R38919
   O-Acetylneuraminic acid + Leucomycin V <=> Neuraminic acid + Leucomycin A9

36496. R38414
   Dihydrolipoylprotein + Leucomycin A8 <=> Leucomycin A9 + [Dihydrolipoyllysine-residue acetyltransferase] S-acetyldihydrolipoyllysine

36497. R38534
   4-Methylumbelliferone + Leucomycin A8 <=> 4-Methylumbelliferyl acetate + Leucomycin A9

36498. R38739
   11-Deoxycorticosterone + Leucomycin A8 <=> Leucomycin A9 + Deoxycorticosterone acetate

36499. R38925
   O-Acetylneuraminic acid + Leucomycin A9 <=> Neuraminic acid + Leucomycin A8

36500. R39027
   N-Acetoxy-4-aminobiphenyl + Leucomycin A9 <=> N-Hydroxy-4-aminobiphenyl + Leucomycin A8

36501. R39248
   Acetyl-[acyl-carrier protein] + Leucomycin A9 <=> Thiol + Leucomycin A8

36502. R39381
   3,7-Dimethylocta-1,6-dien-3-ol + Leucomycin A8 <=> Linalyl acetate + Leucomycin A9

36503. R39021
   N-Acetoxy-4-aminobiphenyl + Leucomycin V <=> N-Hydroxy-4-aminobiphenyl + Leucomycin A9

36504. R39242
   Acetyl-[acyl-carrier protein] + Leucomycin V <=> Thiol + Leucomycin A9

36505. R39382
   3,7-Dimethylocta-1,6-dien-3-ol + Leucomycin A9 <=> Linalyl acetate + Leucomycin V

36506. R39538
   1-Organyl-2-lyso-sn-glycero-3-phosphocholine + Leucomycin A9 <=> 2-Acetyl-1-alkyl-sn-glycero-3-phosphocholine + Leucomycin V

36507. R39747
   alpha-2,8-Linked polymer of sialic acid + Leucomycin A9 <=> Polysialic acid acetylated at O-7 + Leucomycin V

36508. R39748
   alpha-2,8-Linked polymer of sialic acid + Leucomycin A9 <=> Polysialic acid acetylated at O-9 + Leucomycin V

36509. R39848
   5-(4-Acetoxybut-1-ynyl)-2,2'-bithiophene + Leucomycin V <=> 5-(4-Hydroxybut-1-ynyl)-2,2'-bithiophene + Leucomycin A9

36510. R39537
   1-Organyl-2-lyso-sn-glycero-3-phosphocholine + Leucomycin A8 <=> 2-Acetyl-1-alkyl-sn-glycero-3-phosphocholine + Leucomycin A9

36511. R39745
   alpha-2,8-Linked polymer of sialic acid + Leucomycin A8 <=> Polysialic acid acetylated at O-7 + Leucomycin A9

36512. R39746
   alpha-2,8-Linked polymer of sialic acid + Leucomycin A8 <=> Polysialic acid acetylated at O-9 + Leucomycin A9

36513. R39854
   5-(4-Acetoxybut-1-ynyl)-2,2'-bithiophene + Leucomycin A9 <=> 5-(4-Hydroxybut-1-ynyl)-2,2'-bithiophene + Leucomycin A8

36514. R39974
   5-(3,4-Diacetoxybut-1-ynyl)-2,2'-bithiophene + Leucomycin A9 <=> 5-(3-Hydroxy-4-acetoxybut-1-ynyl)-2,2'-bithiophene + Leucomycin A8

36515. R40124
   Norethindrone + Leucomycin A8 <=> Norethindrone acetate + Leucomycin A9

36516. R39968
   5-(3,4-Diacetoxybut-1-ynyl)-2,2'-bithiophene + Leucomycin V <=> 5-(3-Hydroxy-4-acetoxybut-1-ynyl)-2,2'-bithiophene + Leucomycin A9

36517. R40125
   Norethindrone + Leucomycin A9 <=> Norethindrone acetate + Leucomycin V

36518. R40228
   1-Organyl-2-lyso-sn-glycero-3-phospholipid + Leucomycin A9 <=> 1-Radyl-2-acetyl-sn-glycero-3-phospholipid + Leucomycin V

36519. R40324
   Salutaridinol + Leucomycin A9 <=> 7-O-Acetylsalutaridinol + Leucomycin V